Riboflavin metabolism in Bacteroides sp. CAG:875 & sp. 2789STDY5834845 (metagenomic species pangenome msp_0101)
Subsystem of Gut microbiome atlas model msp_0101, a genome-scale metabolic model of Bacteroides sp. CAG:875 & sp. 2789STDY5834845 (metagenomic species pangenome msp_0101). It holds 11 reactions.
The model file names no subsystems; reactions are grouped by the subsystem or pathway that their identifiers have in BiGG, VMH, KEGG or MetaCyc, so a group may be only a fragment of its pathway.

reaction | equation | compartment | EC | gene rule | PMID
rxn00300: GTP 7,8-8,9-dihydrolase (pyrophosphate-forming) | 3 H2O + GTP => PPi + Formate + H+ + 2,5-Diamino-6-(5'-phosphoribosylamino)-4-pyrimidineone | cytosol | 3.5.4.25 | - | -
rxn02475: 2,5-Diamino-6-hydroxy-4-(5-phosphoribosylamino)-pyrimidine | H2O + H+ + 2,5-Diamino-6-(5'-phosphoribosylamino)-4-pyrimidineone => NH3 + 5-Amino-6--5-phosphoribosylaminouracil | cytosol | 3.5.4.26 | - | -
rxn02474: 5-amino-6-(5-phosphoribitylamino)uracil:NADP+ 1'-oxidoreductase | NADPH + H+ + 5-Amino-6--5-phosphoribosylaminouracil => NADP + 5-Amino-6--5-phosphoribitylaminouracil | cytosol | 1.1.1.193 | - | -
rxn05039: pyrimidine phosphatase | H2O + 5-Amino-6--5-phosphoribitylaminouracil => Phosphate + H+ + 4--1-D-Ribitylamino-5-aminouracil | cytosol | 3.1.3.- | - | -
rxn03080: 6,7-Dimethyl-8-(1-D-ribityl)lumazine:6,7-dimethyl-8-(1-D-ribityl) | 4--1-D-Ribitylamino-5-aminouracil + 3-4-dihydroxy-2-butanone4-phosphate <=> 2 H2O + Phosphate + H+ + 6-7-Dimethyl-8--1-D-ribityllumazine | cytosol | 2.5.1.9 | - | -
rxn00048: 6,7-Dimethyl-8-(1-D-ribityl)lumazine:6,7-dimethyl-8-(1-D-ribityl) | 2 6-7-Dimethyl-8--1-D-ribityllumazine => Riboflavin + 4--1-D-Ribitylamino-5-aminouracil | cytosol | 2.5.1.9 | - | -
rxn00392: ATP:riboflavin 5'-phosphotransferase | ATP + Riboflavin => ADP + FMN | cytosol | 2.7.1.26 | - | -
rxn00121: FAD nucleotidohydrolase | AMP + FMN => H2O + FAD | cytosol | 3.6.1.9, 3.6.1.18 | - | -
rxn00122: ATP:FMN adenylyltransferase | ATP + FMN => PPi + FAD | cytosol | 2.7.7.2 | - | -
rxn00391: Riboflavin-5-phosphate phosphohydrolase (acid optimum) | H2O + FMN => Phosphate + H+ + Riboflavin | cytosol | 3.1.3.2 | - | -
rxn05040: 3,4-Dihydroxy-2-butanone 4-phosphate synthase | D-Ribulose5-phosphate => Formate + H+ + 3-4-dihydroxy-2-butanone4-phosphate | cytosol | 4.1.99.12 | - | -